One subsystem of SRR9220114.asm1 (Gibbons-Lab/2021_microbiome_course_data), a genome-scale metabolic model of an organism or community that the file does not name: 7 reactions and 15 genes.
The model file names no subsystems; reactions are grouped by the subsystem or pathway that their identifiers have in BiGG, VMH, KEGG or MetaCyc, so a group may be only a fragment of its pathway.

1. Cytochrome-c oxidase (2 protons translocated) periplasm, EC 1.9.3.1
   2 Ferrocytochrome C [cytosol] + 4 H+ [cytosol] + 0.5 O2 [cytosol] -> 2 Ferricytochrome c [cytosol] + H2O [cytosol] + 2 H+ [periplasm]
   Genes: k141_117_13 and k141_117_14
   MetaNetX MNXR138189

2. Cytochrome b Cytochrome c electron transfer
   Ferricytochrome c + Ferrocytochrome c C42H53FeN8O6S2 <-> Ferricytochrome b + Ferrocytochrome C  (cytosol)
   Genes: k141_209_2
   MetaNetX MNXR138199

3. Cytochrome b Menaquinone oxidoreductase
   2 Ferricytochrome b [cytosol] + Menaquinol 8 [cytosol] -> 2 Ferrocytochrome c C42H53FeN8O6S2 [cytosol] + 2 H+ [periplasm] + Menaquinone 8 [cytosol]
   Genes: k141_293_26
   MetaNetX MNXR97034

4. Menaquinone:FAD oxidoreductase
   FADH2 + Menaquinone 8 -> FAD + Menaquinol 8  (cytosol)
   Genes: k141_342_69 or k141_42_2 or k141_42_3
   MetaNetX MNXR99213

5. Menaquinone cytochrome oxidoreductase (periplasmic) 3 proton translocated / 2e-
   2 Ferricytochrome c [cytosol] + H+ [cytosol] + Menaquinol 8 [cytosol] -> 2 Ferrocytochrome C [cytosol] + 3 H+ [periplasm] + Menaquinone 8 [cytosol]
   Genes: k141_243_8
   MetaNetX MNXR138201

6. Formate Dehydrogenase (menaquinone-8) (periplasm) 2 protons, EC 1.2.2.1
   Formate [periplasm] + 3 H+ [cytosol] + Menaquinone 8 [cytosol] -> CO2 [periplasm] + 2 H+ [periplasm] + Menaquinol 8 [cytosol]
   Genes: k141_156_4 and k141_156_5
   MetaNetX MNXR99482

7. Hydrogenase (menaquinone8: 2 protons)
   Hydrogen [cytosol] + 2 H+ [cytosol] + Menaquinone 8 [cytosol] -> 2 H+ [extracellular space] + Menaquinol 8 [cytosol]
   Genes: k141_138_9 and k141_284_154 and k141_74_51 and k141_74_69 and k141_74_70
   Rhea 29051, 29052; MetaNetX MNXR100754

Subsystem: Energy Metabolism